Starch and sucrose metabolism in an organism or community that the file does not name
Subsystem of model_spneumoniaeR6 (BioSystemsUM/biomeneco), a genome-scale metabolic model of an organism or community that the file does not name. It holds 10 reactions and 8 genes.

1. Sucrose6-phosphate+H2O=>beta-D-Fructose+alpha-D-Glucose6-phosphate (R03921_C3_in), EC 3.2.1.26
   H2O + Sucrose 6-phosphate => beta-D-Fructose + alpha-D-Glucose 6-phosphate  (inlasmic)
   Genes: scrB [spr1568] or sacA [spr1617]

2. D-Glucose1-phosphate<=>D-Glucose6-phosphate (R08639_C3_in), EC 5.4.2.2
   D-Glucose 1-phosphate <=> alpha-D-Glucose 6-phosphate  (inlasmic)
   Genes: pgm [spr1351]

3. D-Glucose1-phosphate<=>alpha-D-Glucose6-phosphate (R00959_C3_in), EC 5.4.2.2
   D-Glucose 1-phosphate <=> alpha-D-Glucose 6-phosphate  (inlasmic)
   Genes: pgm [spr1351]

4. alpha-D-Glucose6-phosphate<=>beta-D-Fructose6-phosphate (R02740_C3_in), EC 5.3.1.9
   alpha-D-Glucose 6-phosphate <=> beta-D-Fructose 6-phosphate  (inlasmic)
   Genes: pgi [spr1882]

5. alpha-D-Glucose6-phosphate=>beta-D-Fructose6-phosphate (R00771_C3_in), EC 5.3.1.9
   alpha-D-Glucose 6-phosphate => beta-D-Fructose 6-phosphate  (inlasmic)
   Genes: pgi [spr1882]

6. ATP+beta-D-Fructose=>ADP+beta-D-Fructose6-phosphate (R00760_C3_in), EC 2.7.1.1, 2.7.1.4
   beta-D-Fructose + ATP => beta-D-Fructose 6-phosphate + ADP  (inlasmic)
   Genes: scrK [spr1565]

7. Sucrose+Orthophosphate=>beta-D-Fructose+D-Glucose1-phosphate (R00803_C3_in), EC 2.4.1.7
   Orthophosphate + Sucrose => beta-D-Fructose + D-Glucose 1-phosphate  (inlasmic)
   Genes: gtfA [spr1709]

8. UTP+D-Glucose1-phosphate=>Diphosphate+UDP-glucose (R00289_C3_in), EC 2.7.7.9
   D-Glucose 1-phosphate + UTP => UDP-glucose + Diphosphate  (inlasmic)
   Genes: galU [spr1903]

9. Sucrose+H2O=>beta-D-Fructose+alpha-D-Glucose (R00802_C3_in), EC 3.2.1.20, 3.2.1.26, 3.2.1.48
   H2O + Sucrose => beta-D-Fructose + alpha-D-Glucose  (inlasmic)
   Genes: sacA [spr1617] or scrB [spr1568]

10. ATP+alpha-D-Glucose=>ADP+alpha-D-Glucose6-phosphate (R01786_C3_in), EC 2.7.1.1, 2.7.1.2
   alpha-D-Glucose + ATP => alpha-D-Glucose 6-phosphate + ADP  (inlasmic)
   Genes: glcK [spr0584]

Genes: scrB, sacA, gtfA, glcK, scrK, pgm, galU, pgi